A KEGG organism pathway
Organism: Bifidobacterium breve JCM 7019 (Prokaryotes > Bacteria > Actinomycetota > Bifidobacterium)
Derived from the reference map by orthology, which does not show that the pathway is active here.

[Reactions]
* L-Leucine <=> 4-Methyl-2-oxopentanoate. L-Leucine + 2-Oxoglutarate <=> 4-Methyl-2-oxopentanoate + L-Glutamate (R01090, EC 2.6.1.42). Catalysed by branched-chain amino acid aminotransferase: B7019_1010.
* Enzyme N6-(dihydrolipoyl)lysine => Enzyme N6-(lipoyl)lysine. Enzyme N6-(dihydrolipoyl)lysine + NAD+ <=> Enzyme N6-(lipoyl)lysine + NADH + H+ (R07618, EC 1.8.1.4). Catalysed by dihydrolipoyl dehydrogenase: B7019_0645.
* Propanoyl-CoA => (S)-Methylmalonyl-CoA. ATP + Propanoyl-CoA + HCO3- <=> ADP + Orthophosphate + (S)-Methylmalonyl-CoA (R01859, EC 6.4.1.3). Catalysed by propionyl-CoA carboxylase beta subunit: B7019_1886; acetyl-CoA/propionyl-CoA/long-chain acyl-CoA carboxylase, biotin carboxylase, biotin carboxyl carrier protein: B7019_1887.
* (S)-Methylmalonate semialdehyde => Methylmalonate. (S)-Methylmalonate semialdehyde + NAD+ + H2O <=> Methylmalonate + NADH + H+ (R03869, EC 1.2.1.3). Catalysed by aldehyde dehydrogenase (NAD+): B7019_0534.
* L-Valine <=> 3-Methyl-2-oxobutanoic acid. L-Valine + 2-Oxoglutarate <=> 3-Methyl-2-oxobutanoic acid + L-Glutamate (R01214, EC 2.6.1.42). Catalysed by branched-chain amino acid aminotransferase: B7019_1010.
* L-Isoleucine <=> (S)-3-Methyl-2-oxopentanoic acid. L-Isoleucine + 2-Oxoglutarate <=> (S)-3-Methyl-2-oxopentanoic acid + L-Glutamate (R02199, EC 2.6.1.42). Catalysed by branched-chain amino acid aminotransferase: B7019_1010.

The pathway described above: Valine, leucine and isoleucine degradation - Bifidobacterium breve JCM 7019
KEGG pathway bbrc00280
Class: Metabolism > Amino acid metabolism
